glycine biosynthesis II in Paenibacillus chondroitinus
Subsystem of 59842.0 (lanl/friendlyNets), a genome-scale metabolic model of Paenibacillus chondroitinus. It holds 3 reactions.
The model file names no subsystems; reactions are grouped by the subsystem or pathway that their identifiers have in BiGG, VMH, KEGG or MetaCyc, so a group may be only a fragment of its pathway.

1. RXN-8629 (rxn25042_c0), EC 1.8.1.4
   DIHYDROLIPOYL-GCVH + NAD => PROTEIN-LIPOYLLYSINE + NADH + H+  (cytosol)

2. glycine:H-protein-lipoyllysine oxidoreductase (decarboxylating, acceptor-amino-methylating) (rxn19764_c0), EC 1.4.4.2
   Glycine + H+ + PROTEIN-LIPOYLLYSINE => CO2 + AMINOMETHYLDIHYDROLIPOYL-GCVH  (cytosol)

3. [protein]-8-S-aminomethyldihydrolipoyllysine:tetrahydrofolate aminomethyltransferase (ammonia-forming) (rxn19766_c0), EC 2.1.2.10
   AMINOMETHYLDIHYDROLIPOYL-GCVH + Tetrahydrofolate => NH3 + 5-10-Methylenetetrahydrofolate + DIHYDROLIPOYL-GCVH  (cytosol)